One subsystem of Genome-scale metabolic model for hepatocytes, iHepatocytes2322 (RyanYip-Kat/scCompass), a genome-scale metabolic model of an organism or community that the file does not name: 17 reactions.

- FAD + sn-glycerol-3-phosphate -> DHAP + FADH2 in the mitochondrion. HMR_0449 (EC 1.1.5.3), no gene assigned.
- 1,2-diacylglycerol-LD-PI pool + H2O -> 1-acylglycerol-LD-PI pool + fatty acid-LD-PI pool in the cytosol. HMR_0668 (EC 3.1.1.3), no gene assigned.
- 1-acylglycerol-LD-PI pool + H2O -> fatty acid-LD-PI pool + glycerol in the cytosol. HMR_0683 (EC 3.1.1.23), no gene assigned.
- 1,2-diacylglycerol-LD-PC pool + H2O -> 1-acylglycerol-LD-PC pool + fatty acid-LD-PC pool in the cytosol. HMR_0669 (EC 3.1.1.3), no gene assigned.
- 1-acylglycerol-LD-PC pool + H2O -> fatty acid-LD-PC pool + glycerol in the cytosol. HMR_0680 (EC 3.1.1.23), no gene assigned.
- 1,2-diacylglycerol-LD-PE pool + H2O -> 1-acylglycerol-LD-PE pool + fatty acid-LD-PE pool in the cytosol. HMR_0670 (EC 3.1.1.3), no gene assigned.
- 1-acylglycerol-LD-PE pool + H2O -> fatty acid-LD-PE pool + glycerol in the cytosol. HMR_0681 (EC 3.1.1.23), no gene assigned.
- 1,2-diacylglycerol-LD-PS pool + H2O -> 1-acylglycerol-LD-PS pool + fatty acid-LD-PS pool in the cytosol. HMR_0671 (EC 3.1.1.3), no gene assigned.
- 1-acylglycerol-LD-PS pool + H2O -> fatty acid-LD-PS pool + glycerol in the cytosol. HMR_0682 (EC 3.1.1.23), no gene assigned.
- 1,2-diacylglycerol-LD-SM pool + H2O -> 1-acylglycerol-LD-SM pool + fatty acid-LD-SM pool in the cytosol. Triacylglycerol Lipase (EC 3.1.1.3), no gene assigned.
- 1-acylglycerol-LD-SM pool + H2O -> fatty acid-LD-SM pool + glycerol in the cytosol. HMR_0684 (EC 3.1.1.23), no gene assigned.
- acyl-CoA-LD-TG2 pool + DHAP -> acylglycerone-phosphate + CoA in the cytosol. HMR_7588 (EC 2.3.1.42), no gene assigned.
- 1,2-diacylglycerol-LD-TAG pool + ATP -> ADP + phosphatidate-LD-TAG pool in the cytosol. HMR_0604 (EC 2.7.1.107), no gene assigned.
- 1,2-diacylglycerol-LD-TAG pool + acyl-CoA-LD-TG3 pool -> CoA + TAG-LD pool in the cytosol. HMR_0605 (EC 2.3.1.20, 2.3.1.22), no gene assigned.
- H2O + TAG-LD pool -> 1,2-diacylglycerol-LD-TAG pool + fatty acid-LD-TG3 pool in the cytosol. HMR_0665 (EC 3.1.1.3), no gene assigned.
- 1,2-diacylglycerol-LD-TAG pool + H2O -> 1-acylglycerol-LD-TG1 pool + fatty acid-LD-TG2 pool in the cytosol. HMR_0667 (EC 3.1.1.3), no gene assigned.
- 1-acylglycerol-LD-TG1 pool + H2O -> fatty acid-LD-TG1 pool + glycerol in the cytosol. HMR_0679 (EC 3.1.1.23), no gene assigned.

Subsystem: Acylglycerides metabolism